One subsystem of AGORA2 Klebsiella oxytoca KCTC 1686, a genome-scale metabolic model of Klebsiella oxytoca KCTC 1686, version 2.01: 30 reactions and 21 genes.
Reactions are grouped by the subsystem they have in other AGORA2 strains.

1. 3-deoxy-D-manno-octulosonic-acid 8-phosphate synthease, reversible, EC 2.5.1.55
   D-Arabinose 5-phosphate + H2O + Phosphoenolpyruvate <-> 3-Deoxy-D-manno-octulosonate 8-phosphate + phosphate  (cytoplasm)
   Genes: g.23273.CDS.4022

2. 3-deoxy-manno-octulosonate-8-phosphatase, EC 3.1.3.45
   H2O + 3-Deoxy-D-manno-octulosonate 8-phosphate -> 3-Deoxy-D-manno-2-octulosonate + phosphate  (cytoplasm)
   Genes: g.23273.CDS.37

3. 3-deoxy-manno-octulosonate cytidylyltransferase, EC 2.7.7.38
   CTP + 3-Deoxy-D-manno-2-octulosonate -> CMP-3-deoxy-D-manno-octulosonate + Diphosphate  (cytoplasm)
   Genes: g.23273.CDS.3105 or g.23273.CDS.2090

4. 3-deoxy-D-manno-octulosonic acid transferase, EC 2.4.99.13
   CMP-3-deoxy-D-manno-octulosonate + KDO-lipid IV(A) <-> CMP + H+ + KDO(2)-lipid IV(A)  (cytoplasm)
   Genes: g.23273.CDS.1014

5. Endotoxin Synthesis (lauroyl transferase), EC 2.3.1.-
   Dodecanoyl-ACP (n-C12:0ACP) + KDO(2)-lipid IV(A) -> acyl carrier protein + KDO(2)-lipid IV(A) with laurate  (cytoplasm)
   Genes: g.23273.CDS.4004 or g.23273.CDS.132 or g.23273.CDS.3863 or g.23273.CDS.3082

6. Endotoxin Synthesis (myristoyl transferase), EC 2.3.1.-
   KDO(2)-lipid IV(A) with laurate + Myristoyl-ACP (n-C14:0ACP) -> acyl carrier protein + KDO(2)-lipid (A)  (cytoplasm)

7. heptosyltransferase I (LPS core synthesis), EC 2.4.1.-
   ADP-L-glycero-D-manno-heptose + KDO(2)-lipid (A) -> ADP + H+ + heptosyl-kdo2-lipidA  (cytoplasm)
   Genes: g.23273.CDS.1854

8. heptosyltransferase II (LPS core synthesis), EC 2.4.1.-
   ADP-L-glycero-D-manno-heptose + heptosyl-kdo2-lipidA -> ADP + H+ + heptosyl-heptosyl-kdo2-lipidA  (cytoplasm)
   Genes: g.23273.CDS.1669

9. LPS heptose kinase I (LPS core synthesis), EC 2.7.1.166
   ATP + heptosyl-heptosyl-kdo2-lipidA -> ADP + H+ + phospho-heptosyl-heptosyl-kdo2-lipidA  (cytoplasm)

10. heptosyltransferase III (LPS core synthesis), EC 2.4.1.-
   ADP-L-glycero-D-manno-heptose + phospho-heptosyl-heptosyl-kdo2-lipidA -> ADP + H+ + heptosyl-phospho-heptosyl-heptosyl-kdo2-lipidA  (cytoplasm)
   Genes: g.23273.CDS.1624

11. LPS heptose kinase II (LPS core synthesis), EC 2.7.1.167
   ATP + heptosyl-phospho-heptosyl-heptosyl-kdo2-lipidA -> ADP + H+ + phospho-heptosyl-phospho-heptosyl-heptosyl-kdo2-lipidA  (cytoplasm)

12. 3-deoxy-D-manno-octulosonic acid transferase III (LPS core biosynthesis), EC 2.4.99.12
   CMP-3-deoxy-D-manno-octulosonate + phospho-heptosyl-phospho-heptosyl-heptosyl-kdo2-lipidA -> CMP + H+ + kdo-phospho-heptosyl-phospho-heptosyl-heptosyl-kdo2-lipidA  (cytoplasm)
   Genes: g.23273.CDS.1970

13. rhamnosyltransferase I (LPS core biosynthesis), EC 2.4.1.-
   dTDP-L-rhamnose + kdo-phospho-heptosyl-phospho-heptosyl-heptosyl-kdo2-lipidA -> dTDP + H+ + inner core oligosaccharide lipid A (E coli)  (cytoplasm)

14. glucosyltransferase I (LPS core synthesis), EC 2.4.1.-
   inner core oligosaccharide lipid A (E coli) + UDPglucose -> glucosyl-inner core oligosaccharide lipid A + H+ + UDP  (cytoplasm)
   Genes: g.23273.CDS.1768

15. galactosyltransferase I (LPS core synthesis), EC 2.4.1.-
   glucosyl-inner core oligosaccharide lipid A + UDPglucose -> galactosyl-glucosyl-inner core oligosaccharide lipid A + H+ + UDP  (cytoplasm)

16. glucosyltransferase II (LPS core synthesis), EC 2.4.1.-
   galactosyl-glucosyl-inner core oligosaccharide lipid A + UDPglucose -> glucosyl-galactosyl-glucosyl-inner core oligosaccharide lipid A + H+ + UDP  (cytoplasm)

17. glucosyltransferase III (LPS core synthesis), EC 2.4.1.-
   glucosyl-galactosyl-glucosyl-inner core oligosaccharide lipid A + UDPglucose -> glucosyl-glucosyl-galactosyl-glucosyl-inner core oligosaccharide lipid A + H+ + UDP  (cytoplasm)

18. heptosyltransferase IV (LPS core synthesis), EC 2.4.1.56
   ADP-L-glycero-D-manno-heptose + glucosyl-glucosyl-galactosyl-glucosyl-inner core oligosaccharide lipid A -> ADP + core oligosaccharide lipid A + H+  (cytoplasm)

19. 3-deoxy-D-manno-octulosonic acid transferase, EC 2.4.99.12
   CMP-3-deoxy-D-manno-octulosonate + 2,3,23-Tetrakis(beta-hydroxymyristoyl)-D-glucosaminyl-1,6-beta-D-glucosamine 1,4-bisphosphate -> CMP + H+ + KDO-lipid IV(A)  (cytoplasm)
   Genes: g.23273.CDS.1014

20. sedoheptulose 7-phosphate isomerase (reversible), EC 5.3.1.-
   Sedoheptulose 7-phosphate <-> D-Glycero-D-manno-heptose 7-phosphate  (cytoplasm)

21. D-glycero-D-manno-heptose 7-phosphate kinase, EC 2.7.1.167, 2.7.7.70
   ATP + D-Glycero-D-manno-heptose 7-phosphate -> ADP + D-Glycero-D-manno-heptose 1,7-bisphosphate + H+  (cytoplasm)

22. D-glycero-D-manno-heptose 1,7-bisphosphate phosphatase, EC 3.1.3.82, 3.1.3.83
   D-Glycero-D-manno-heptose 1,7-bisphosphate + H2O -> D-Glycero-D-manno-heptose 1-phosphate + phosphate  (cytoplasm)
   Genes: g.23273.CDS.2863

23. D-glycero-D-manno-hepose 1-phosphate adenyltransferase, EC 2.7.1.167, 2.7.7.70
   ATP + D-Glycero-D-manno-heptose 1-phosphate + H+ -> ADP-D-glycero-D-manno-heptose + Diphosphate  (cytoplasm)

24. ADP-D-glycero-D-manno-heptose epimerase, EC 5.1.3.20
   ADP-D-glycero-D-manno-heptose -> ADP-L-glycero-D-manno-heptose  (cytoplasm)
   Genes: g.23273.CDS.1850

25. dTDP-4-dehydrorhamnose reductase, reversible, EC 1.1.1.133
   dTDP-4-dehydro-6-deoxy-L-mannose(2-) + H+ + NADPH <-> dTDP-L-rhamnose + NADP+  (cytoplasm)
   Genes: g.23273.CDS.5121 or g.23273.CDS.5121

26. UDP-3-O-acetylglucosamine deacetylase, EC 3.5.1.108
   H2O + UDP-3-O-(3-hydroxytetradecanoyl)-N-acetylglucosamine -> Acetate + UDP-3-O-(3-hydroxytetradecanoyl)-D-glucosamine  (cytoplasm)
   Genes: g.23273.CDS.2325

27. UDP-3-O-(3-hydroxymyristoyl)glucosamine acyltransferase, EC 2.3.1.191
   (R)-3-Hydroxytetradecanoyl-[acyl-carrier protein] + UDP-3-O-(3-hydroxytetradecanoyl)-D-glucosamine -> acyl carrier protein + H+ + UDP-2,3-bis(3-hydroxytetradecanoyl)glucosamine  (cytoplasm)
   Genes: g.23273.CDS.2374

28. Lipid A disaccaride synthase, EC 2.4.1.182
   2,3-Bis(3-hydroxytetradecanoyl)-beta-D-glucosaminyl 1-phosphate + UDP-2,3-bis(3-hydroxytetradecanoyl)glucosamine -> H+ + Lipid A Disaccharide + UDP  (cytoplasm)
   Genes: g.23273.CDS.2773

29. Tetraacyldisaccharide 4kinase, EC 2.7.1.130
   ATP + Lipid A Disaccharide -> ADP + H+ + 2,3,23-Tetrakis(beta-hydroxymyristoyl)-D-glucosaminyl-1,6-beta-D-glucosamine 1,4-bisphosphate  (cytoplasm)
   Genes: g.23273.CDS.3225

30. UDP-sugar hydrolase, EC 3.6.1.45
   H2O + UDP-2,3-bis(3-hydroxytetradecanoyl)glucosamine -> 2 H+ + 2,3-Bis(3-hydroxytetradecanoyl)-beta-D-glucosaminyl 1-phosphate + UMP  (cytoplasm)

Subsystem: Lipopolysaccharide biosynthesis